gapfilled_cpd00008_c0 (C-CoMP-STC/GEM-mit1002): Methane metabolism
Organism: an organism or community that the file does not name
7 reactions and 5 genes.
The model file names no subsystems; reactions are grouped by the subsystem or pathway that their identifiers have in BiGG, VMH, KEGG or MetaCyc, so a group may be only a fragment of its pathway.

- D-arabino-6-Phospho-hex-3-ulose <=> D-fructose-6-phosphate in the cytosol. D-arabino-hex-3-ulose-6-phosphate isomerase (EC 5.3.1.27), no gene assigned.
- ATP + D-fructose-6-phosphate => ADP + H+ + D-fructose-1,6-bisphosphate in the cytosol. ATP:D-fructose-6-phosphate 1-phosphotransferase (EC 2.7.1.11), encoded by 1912.
- H2O + D-fructose-1,6-bisphosphate => Phosphate + D-fructose-6-phosphate in the cytosol. D-Fructose-1,6-bisphosphate 1-phosphohydrolase (EC 3.1.3.11), encoded by 162.
- D-fructose-1,6-bisphosphate <=> Glycerone-phosphate + Glyceraldehyde3-phosphate in the cytosol. D-fructose-1,6-bisphosphate D-glyceraldehyde-3-phosphate-lyase (glycerone-phosphate-forming) (EC 4.1.2.13), encoded by 842.
- NAD + S-(Hydroxymethyl)glutathione <=> NADH + H+ + S-Formylglutathione in the cytosol. S-(hydroxymethyl)glutathione dehydrogenase (EC 1.-.-.-, 1.1.1.284), encoded by 2985.
- H2O + S-Formylglutathione <=> GSH + Formate + H+ in the cytosol. S-Formylglutathione hydrolase (EC 3.1.2.12), encoded by 3305.
- GSH + Formaldehyde <=> S-(Hydroxymethyl)glutathione in the cytosol. S-(hydroxymethyl)glutathione synthase (EC 4.4.1.22), no gene assigned.